glucosinolate biosynthesis from tetrahomomethionine in Limosilactobacillus reuteri
Subsystem of I49 (AGStecher/OMM12-Resource), a genome-scale metabolic model of Limosilactobacillus reuteri. It holds 7 reactions and 1 gene.

1. L-Cysteine hydrogen-sulfide-lyase (deaminating; pyruvate-forming) (rxn00566_c0), EC 4.4.1.1, 4.2.1.15
   H2O + L-Cysteine -> H+ + Pyruvate + NH3 + H2S  (cytosol)
   Genes: QQR15313_1

2. L-Cystine L-Cysteine-lyase (deaminating) (rxn01735_c0), EC 4.4.1.1, 4.2.1.15
   H2O + L-Cystine <-> Pyruvate + NH3 + Thiocysteine  (cytosol)
   Genes: QQR15313_1

3. Cystathionine L-homocysteine-lyase (deaminating) (rxn00950_c0), EC 4.4.1.13, 4.4.1.6, 4.4.1.8
   H2O + Cystathionine -> Pyruvate + NH3 + Homocysteine  (cytosol)
   Genes: QQR15313_1

4. Selenocystathionine L-homocysteine-lyase (deaminating) (rxn03379_c0), EC 4.4.1.13, 4.4.1.6, 4.4.1.8
   H2O + Selenocystathionine -> Pyruvate + NH3 + Selenohomocysteine  (cytosol)
   Genes: QQR15313_1

5. S-Alkyl-L-cysteine alkylthiol-lyase (deaminating) (rxn06282_c0), EC 4.4.1.13, 4.4.1.6, 4.4.1.8
   H2O + H+ + S-Alkyl-L-cysteine -> Pyruvate + NH3 + Alkyl thiol  (cytosol)
   Genes: QQR15313_1

6. RS-CH2-CH(NH3+)COO- thiol-lyase (deaminating) (rxn06404_c0), EC 4.4.1.13, 4.4.1.6, 4.4.1.8
   H2O + H+ + S-Aryl-L-cysteine -> Pyruvate + NH3 + RSH  (cytosol)
   Genes: QQR15313_1

7. L-cystathionine L-homocysteine-lyase (deaminating; pyruvate-forming) (rxn15166_c0), EC 4.4.1.13, 4.4.1.6, 4.4.1.8
   H2O + (2R)-2-azaniumyl-4-{[(2R)-2-azaniumyl-2-carboxylatoethyl]sulfanyl}butanoate -> Pyruvate + NH3 + Homocysteine  (cytosol)
   Genes: QQR15313_1